reactive oxygen species degradation in Thalassiosira pseudonana
Subsystem of 16bestgem Thalassiosira pseudonana, a genome-scale metabolic model of Thalassiosira pseudonana. It holds 4 reactions and 19 genes.

1. peroxidase/catalase (CATAL-RXN)
   2 hydrogen peroxide → 2 H2O + dioxygen  (cytosol)
   Genes: (THAPSDRAFT_23847 and THAPSDRAFT_1412) or (THAPSDRAFT_11615)

2. glutathione peroxidase (GLUTATHIONE-PEROXIDASE-RXN)
   2 glutathione + hydrogen peroxide → glutathione disulfide + 2 H2O  (cytosol)
   Genes: (THAPSDRAFT_3233) or (THAPSDRAFT_270291 and THAPSDRAFT_270295) or (THAPSDRAFT_18089) or (THAPSDRAFT_33717) or (THAPSDRAFT_263906) or (THAPSDRAFT_4726) or (THAPS_35314) or (THAPSDRAFT_38449 and THAPSDRAFT_24965)

3. Fenton reaction (RXN-12540)
   hydrogen peroxide + Fe2+ → hydroxyl radical + OH- + Fe3+  (cytosol)

4. mitochondrial manganese superoxide dismutase (SUPEROX-DISMUT-RXN)
   2 superoxide + 2 H+ → hydrogen peroxide + dioxygen  (cytosol)
   Genes: (THAPSDRAFT_32874) or (THAPS_263062 and THAPS_263061) or (THAPSDRAFT_40713) or (THAPSDRAFT_264364) or (THAPSDRAFT_17582)

Genes: THAPSDRAFT_23847, THAPSDRAFT_1412, THAPSDRAFT_11615, THAPSDRAFT_3233, THAPSDRAFT_270291, THAPSDRAFT_270295, THAPSDRAFT_18089, THAPSDRAFT_33717, THAPSDRAFT_263906, THAPSDRAFT_4726, THAPS_35314, THAPSDRAFT_38449, THAPSDRAFT_24965, THAPSDRAFT_32874, THAPS_263062, THAPS_263061, THAPSDRAFT_40713, THAPSDRAFT_264364, THAPSDRAFT_17582